Starch and sucrose metabolism in Bifidobacterium longum subsp. longum KACC 91563
Subsystem of Path2Models BMID000000141018, a genome-scale metabolic model of Bifidobacterium longum subsp. longum KACC 91563. It holds 26 reactions and 28 genes.
The model assigns no subsystems; reactions are grouped by the KEGG pathway of their KEGG reaction, so a group may be only a fragment of its pathway. Arrows are two-way because the pipeline did not curate directions.

1. alpha-D-Glucose 6-phosphate ketol-isomerase, EC 5.3.1.9
   beta-D-fructofuranose 6-phosphate(2-) ⇌ alpha-D-glucose 6-phosphate(2-)  (intracellular)
   Genes: BLNIAS_02315

2. alpha-D-Glucose 1-phosphate 1,6-phosphomutase, EC 5.4.2.10, 5.4.2.2, 5.4.2.5, 5.4.2.6, 5.4.2.8
   alpha-D-glucose 6-phosphate(2-) ⇌ alpha-D-glucose 1-phosphate(2-)  (intracellular)
   Genes: BLNIAS_00353

3. UTP:alpha-D-glucose-1-phosphate uridylyltransferase, EC 2.7.7.9
   H(+) + diphosphate(3-) + UDP-D-glucose(2-) ⇌ H(+) + UTP (3-) + alpha-D-glucose 1-phosphate(2-)  (intracellular)
   Genes: BLNIAS_01400

4. ATP:alpha-D-glucose-1-phosphate adenylyltransferase, EC 2.7.7.27
   H(+) + ATP + alpha-D-glucose 1-phosphate(2-) ⇌ diphosphate(3-) + ADP-D-glucose  (intracellular)
   Genes: BLNIAS_01643

5. ADP-glucose:1,4-alpha-D-glucan 4-alpha-D-glucosyltransferase, EC 2.4.1.21
   linear maltodextrin + ADP ⇌ ADP-D-glucose + linear maltodextrin  (intracellular)
   Genes: BLNIAS_01586

6. 1,4-alpha-D-Glucan:1,4-alpha-D-glucan 6-alpha-D-(1,4-alpha-D-glucano)-transferase, EC 2.4.1.18
   linear maltodextrin ⇌ starch  (intracellular)
   Genes: BLNIAS_01866

7. 1,4-alpha-D-Glucan glucanohydrolase, EC 3.2.1.1
   starch ⇌ starch + H2O  (intracellular)
   Genes: BLNIAS_02653

8. 1,4-alpha-D-Glucan:orthophosphate alpha-D-glucosyltransferase, EC 2.4.1.1
   linear maltodextrin + alpha-D-glucose 1-phosphate(2-) ⇌ starch + phosphate  (intracellular)
   Genes: BLNIAS_02763

9. 1,4-alpha-D-Glucan glucohydrolase, EC 3.2.1.10, 3.2.1.3
   starch + H2O ⇌ starch + alpha-D-glucose  (intracellular)
   Genes: BLNIAS_02851 or BLNIAS_02948

10. R09995
   alpha,alpha-trehalose ⇌ starch  (intracellular)
   Genes: BLNIAS_00269 or BLNIAS_01837

11. ATP:alpha-D-glucose 6-phosphotransferase, EC 2.7.1.1, 2.7.1.2
   H(+) + alpha-D-glucose 6-phosphate(2-) + ADP ⇌ ATP + alpha-D-glucose  (intracellular)
   Genes: BLNIAS_00479 or BLNIAS_00781

12. sucrose alpha-glucohydrolase, EC 3.2.1.20, 3.2.1.21, 3.2.1.22, 3.2.1.26, 3.2.1.48
   sucrose + H2O ⇌ beta-D-fructofuranose + alpha-D-glucose  (intracellular)
   Genes: BLNIAS_02658 or BLNIAS_02944 or BLNIAS_00872

13. D-Glucoside glucohydrolase, EC 3.2.1.21
   H2O + D-glucoside ⇌ a primary alcohol + alpha-D-glucose  (intracellular)
   Genes: BLNIAS_00597 or BLNIAS_00627 or BLNIAS_02886

14. beta-D-glucuronoside glucuronosohydrolase, EC 3.2.1.31
   acceptor beta-D-glucuronoside + H2O ⇌ D-glucopyranuronate + a primary alcohol  (intracellular)
   Genes: BLNIAS_01980

15. maltose glucohydrolase, EC 3.2.1.20
   maltose + H2O ⇌ 2 alpha-D-glucose  (intracellular)
   Genes: BLNIAS_02658 or BLNIAS_02944 or BLNIAS_00265 or BLNIAS_02655

16. Isomaltose 6-alpha-D-glucanohydrolase, EC 3.2.1.10, 3.2.1.21
   H2O + isomaltose ⇌ D-glucopyranose + alpha-D-glucose  (intracellular)
   Genes: BLNIAS_02851 or BLNIAS_02948

17. alpha-D-Glucose 6-phosphate phosphohydrolase, EC 3.1.3.9
   H2O + alpha-D-glucose 6-phosphate(2-) ⇌ phosphate + alpha-D-glucose  (intracellular)
   Genes: BLNIAS_00479 or BLNIAS_00781

18. 1,4-alpha-D-Glucan:1,4-alpha-D-glucan 4-alpha-D-glycosyltransferase, EC 2.4.1.25
   maltose ⇌ D-glucopyranose + linear maltodextrin  (intracellular)
   Genes: BLNIAS_00265 or BLNIAS_02655 or BLNIAS_02658 or BLNIAS_02944

19. alpha-maltose 1-phosphate:(1->4)-alpha-D-glucan 4-alpha-D-maltosyltransferase, EC 2.4.99.16
   linear maltodextrin + phosphate ⇌ alpha-maltose 1-phosphate + linear maltodextrin  (intracellular)
   Genes: BLNIAS_02451

20. ATP:D-fructose 6-phosphotransferase, EC 2.7.1.1, 2.7.1.4
   H(+) + ADP + beta-D-fructofuranose 6-phosphate(2-) ⇌ beta-D-fructofuranose + ATP  (intracellular)
   Genes: BLNIAS_01014

21. Sucrose 6-phosphate fructohydrolase, EC 3.2.1.26, 3.2.1.-
   H2O + Sucrose 6-phosphate ⇌ beta-D-fructofuranose + alpha-D-glucose 6-phosphate(2-)  (intracellular)
   Genes: BLNIAS_00872

22. sucrose:phosphate alpha-D-glucosyltransferase, EC 2.4.1.7
   sucrose + phosphate ⇌ beta-D-fructofuranose + alpha-D-glucose 1-phosphate(2-)  (intracellular)
   Genes: BLNIAS_02670

23. Pectin pectylhydrolase, EC 3.1.1.11
   H2O + a pectin ⇌ methanol + Pectate  (intracellular)
   Genes: BLNIAS_02814

24. cellobiose glucohydrolase, EC 3.2.1.21
   H2O + cellobiose ⇌ 2 beta-D-glucose  (intracellular)
   Genes: BLNIAS_00597 or BLNIAS_00627 or BLNIAS_02886

25. 1,4-beta-D-Glucan glucohydrolase, EC 3.2.1.21
   H2O + Cellulose ⇌ beta-D-glucose + Cellulose  (intracellular)
   Genes: BLNIAS_00597 or BLNIAS_00627 or BLNIAS_02886

26. D-xylose xylohydrolase, EC 3.2.1.37
   H2O + 1,4-beta-D-Xylan ⇌ D-xylose + 1,4-beta-D-Xylan  (intracellular)
   Genes: BLNIAS_00511